One subsystem of Path2Models BMID000000140433, a genome-scale metabolic model of Brachyspira pilosicoli (strain ATCC BAA-1826 / 95/1000): 5 reactions and 4 genes.
The model assigns no subsystems; reactions are grouped by the KEGG pathway of their KEGG reaction, so a group may be only a fragment of its pathway. Arrows are two-way because the pipeline did not curate directions.

reaction | equation | compartment | EC | gene rule | PMID
D-glyceraldehyde-3-phosphate aldose-ketose-isomerase | glycerone phosphate <=> D-glyceraldehyde 3-phosphate | intracellular | 5.3.1.1 | tpiA or MetaCyc_GHZ5_657_MONOMER | -
1D-myo-Inositol 4-phosphate phosphohydrolase | H2O + 1D-myo-inositol 4-phosphate(2-) <=> myo-inositol + phosphate | intracellular | 3.1.3.25 | BP951000_RS02450 | -
1D-myo-Inositol 3-phosphate phosphohydrolase | H2O + 1D-myo-inositol 3-phosphate(2-) <=> myo-inositol + phosphate | intracellular | 3.1.3.25 | BP951000_RS02450 or MetaCyc_GHZ5_497_MONOMER | -
1D-myo-Inositol 1-phosphate phosphohydrolase | H2O + 1D-myo-inositol 1-phosphate(2-) <=> myo-inositol + phosphate | intracellular | 3.1.3.25 | BP951000_RS02450 | -
1D-myo-inositol-3-phosphate lyase (isomerizing) | beta-D-glucose 6-phosphate(2-) <=> 1D-myo-inositol 3-phosphate(2-) | intracellular | 5.5.1.4 | - | -

Subsystem: Inositol phosphate metabolism